AGORA2 Escherichia coli KTE202: Glycerophospholipid metabolism (part 2 of 2)
Organism: Escherichia coli KTE202
205 reactions and 72 genes.

- Glycerol 3-phosphate + H+ + fa1coa,Iso-C14:0 CoA Isotetradecanoyl-CoA -> 1-isotetradecanoyl-sn-glycerol 3-phosphate (12-methyl-tridecanoyl, iso-C14) + CoA in the cytosol. isotetradecanoyl-glycerol-3-phosphate O-acyltransferase (EC 2.3.1.15), encoded by (WP_001272796.1 or A15E_RS23120) or (A15E_RS04735 and A15E_RS15435).
- 1-isotetradecanoyl-sn-glycerol 3-phosphate (12-methyl-tridecanoyl, iso-C14) + fa1coa,Iso-C14:0 CoA Isotetradecanoyl-CoA -> CoA + H+ + 1,2-diisotetradecanoyl-sn-glycerol 3-phosphate (12-methyl-tridecanoyl, iso-C14) in the cytosol. isotetradecanoyl-1-acylglycerol-3-phosphate O-acyltransferase (EC 2.3.1.51), encoded by WP_000965711.1 or A15E_RS04955.
- CTP + H+ + 1,2-diisotetradecanoyl-sn-glycerol 3-phosphate (12-methyl-tridecanoyl, iso-C14) -> CDP-1,2-diisotetradecanoylglycerol (12-methyl-tridecanoyl, iso-C14) + Diphosphate in the cytosol. isotetradecanoyl-phosphatidate cytidylyltransferase (EC 2.7.7.41), encoded by A15E_RS20410 or A15E_RS13490 or WP_000922437.1.
- CDP-1,2-diisotetradecanoylglycerol (12-methyl-tridecanoyl, iso-C14) + Glycerol 3-phosphate -> CMP + H+ + Phosphatidylglycerophosphate (12-methyltridecanoyl, iso-C14) in the cytosol. isotetradecanoyl-CDPdiacylglycerolsn-glycerol-3-phosphate 3-phosphatidyltransferase (EC 2.7.8.5), encoded by WP_001160187.1 or A15E_RS13495 or A15E_RS10845.
- H2O + Phosphatidylglycerophosphate (12-methyltridecanoyl, iso-C14) -> Phosphatidylglycerol (12-methyltridecanoyl, iso-C14) + phosphate in the cytosol. isotetradecanoyl-Phosphatidylglycerophosphate phosphohydrolase (EC 3.1.3.27), encoded by (A15E_RS18800 or WP_000154043.1) or (A15E_RS14180 or WP_001256552.1).
- CDP-1,2-diisotetradecanoylglycerol (12-methyl-tridecanoyl, iso-C14) + L-serine -> CMP + H+ + Phosphatidylserine (12-methyl-tridecanoyl, iso-C14) in the cytosol. isotetradecanoyl-CDPdiacylglycerol-serine O-phosphatidyltransferase (EC 2.7.8.8), encoded by A15E_RS07505.
- H+ + Phosphatidylserine (12-methyl-tridecanoyl, iso-C14) -> CO2 + Phosphatidylethanolamine (12-methyl-tridecanoyl, iso-C14) in the cytosol. isotetradecanoyl-phosphatidylserine decarboxylase (EC 4.1.1.65), encoded by A15E_RS22515 or WP_001614971.1.
- Glycerol 3-phosphate + H+ + fa3coa,Iso-C15:0 CoA Isopentadecanoyl-CoA -> 1-isopentadecanoyl-sn-glycerol 3-phosphate (13-methyl-tetradecanoyl, iso-C15) + CoA in the cytosol. isopentadecanoyl-glycerol-3-phosphate O-acyltransferase (EC 2.3.1.15), encoded by (A15E_RS23120 or WP_001272796.1) or (A15E_RS15435 and A15E_RS04735).
- 1-isopentadecanoyl-sn-glycerol 3-phosphate (13-methyl-tetradecanoyl, iso-C15) + fa3coa,Iso-C15:0 CoA Isopentadecanoyl-CoA -> CoA + H+ + 1,2-diisopentadecanoyl-sn-glycerol 3-phosphate (13-methyl-tetradecanoyl, iso-C15) in the cytosol. isopentadecanoyl-1-acylglycerol-3-phosphate O-acyltransferase (EC 2.3.1.51), encoded by WP_000965711.1 or A15E_RS04955.
- CTP + H+ + 1,2-diisopentadecanoyl-sn-glycerol 3-phosphate (13-methyl-tetradecanoyl, iso-C15) -> CDP-1,2-diisopentadecanoylglycerol (13-methyl-tetradecanoyl, iso-C15) + Diphosphate in the cytosol. isopentadecanoyl-phosphatidate cytidylyltransferase (EC 2.7.7.41), encoded by WP_000922437.1 or A15E_RS13490 or A15E_RS20410.
- CDP-1,2-diisopentadecanoylglycerol (13-methyl-tetradecanoyl, iso-C15) + Glycerol 3-phosphate -> CMP + H+ + Phosphatidylglycerophosphate (13-methyltetradecanoyl, iso-C15) in the cytosol. isopentadecanoyl-CDPdiacylglycerolsn-glycerol-3-phosphate 3-phosphatidyltransferase (EC 2.7.8.5), encoded by WP_001160187.1 or A15E_RS13495 or A15E_RS10845.
- H2O + Phosphatidylglycerophosphate (13-methyltetradecanoyl, iso-C15) -> Phosphatidylglycerol (13-methyltetradecanoyl, iso-C15) + phosphate in the cytosol. isopentadecanoyl-Phosphatidylglycerophosphate phosphohydrolase (EC 3.1.3.27), encoded by (WP_000154043.1 or A15E_RS18800) or (A15E_RS14180 or WP_001256552.1).
- CDP-1,2-diisopentadecanoylglycerol (13-methyl-tetradecanoyl, iso-C15) + L-serine -> CMP + H+ + Phosphatidylserine (13-methyl-tetradecanoyl, iso-C15) in the cytosol. isopentadecanoyl-CDPdiacylglycerol-serine O-phosphatidyltransferase (EC 2.7.8.8), encoded by A15E_RS07505.
- H+ + Phosphatidylserine (13-methyl-tetradecanoyl, iso-C15) -> CO2 + Phosphatidylethanolamine (13-methyl-tetradecanoyl, iso-C15) in the cytosol. isopentadecanoyl-phosphatidylserine decarboxylase (EC 4.1.1.65), encoded by A15E_RS22515 or WP_001614971.1.
- Glycerol 3-phosphate + H+ + fa6coa,Iso-C16:0 CoA Isohexadecanoyl-CoA -> 1-isohexadecanoyl-sn-glycerol 3-phosphate (14-methyl-pentadecanoyl, iso-C16) + CoA in the cytosol. isohexadecanoyl-glycerol-3-phosphate O-acyltransferase (EC 2.3.1.15), encoded by (A15E_RS23120 or WP_001272796.1) or (A15E_RS04735 and A15E_RS15435).
- 1-isohexadecanoyl-sn-glycerol 3-phosphate (14-methyl-pentadecanoyl, iso-C16) + fa6coa,Iso-C16:0 CoA Isohexadecanoyl-CoA -> CoA + H+ + 1,2-diisohexadecanoyl-sn-glycerol 3-phosphate (14-methyl-pentadecanoyl, iso-C16) in the cytosol. isohexadecanoyl-1-acylglycerol-3-phosphate O-acyltransferase (EC 2.3.1.51), encoded by A15E_RS04955 or WP_000965711.1.
- CTP + H+ + 1,2-diisohexadecanoyl-sn-glycerol 3-phosphate (14-methyl-pentadecanoyl, iso-C16) -> CDP-1,2-diisohexadecanoylglycerol (14-methyl-pentadecanoyl, iso-C16) + Diphosphate in the cytosol. isohexadecanoyl-phosphatidate cytidylyltransferase (EC 2.7.7.41), encoded by A15E_RS20410 or A15E_RS13490 or WP_000922437.1.
- CDP-1,2-diisohexadecanoylglycerol (14-methyl-pentadecanoyl, iso-C16) + Glycerol 3-phosphate -> CMP + H+ + Phosphatidylglycerophosphate (14-methylpentadecanoyl, iso-C16) in the cytosol. isohexadecanoyl-CDPdiacylglycerolsn-glycerol-3-phosphate 3-phosphatidyltransferase (EC 2.7.8.5), encoded by A15E_RS13495 or A15E_RS10845 or WP_001160187.1.
- H2O + Phosphatidylglycerophosphate (14-methylpentadecanoyl, iso-C16) -> Phosphatidylglycerol (14-methylpentadecanoyl, iso-C16) + phosphate in the cytosol. isohexadecanoyl-Phosphatidylglycerophosphate phosphohydrolase (EC 3.1.3.27), encoded by (A15E_RS18800 or WP_000154043.1) or (A15E_RS14180 or WP_001256552.1).
- CDP-1,2-diisohexadecanoylglycerol (14-methyl-pentadecanoyl, iso-C16) + L-serine -> CMP + H+ + Phosphatidylserine (14-methyl-pentadecanoyl, iso-C16) in the cytosol. isohexadecanoyl-CDPdiacylglycerol-serine O-phosphatidyltransferase (EC 2.7.8.8), encoded by A15E_RS07505.
- H+ + Phosphatidylserine (14-methyl-pentadecanoyl, iso-C16) -> CO2 + Phosphatidylethanolamine (14-methyl-pentadecanoyl, iso-C16) in the cytosol. isohexadecanoyl-phosphatidylserine decarboxylase (EC 4.1.1.65), encoded by A15E_RS22515 or WP_001614971.1.
- Glycerol 3-phosphate + fa11coa, Iso-C17:0 CoA Isoheptadecanoyl-CoA -> 1-isoheptadecanoyl-sn-glycerol 3-phosphate (15-methyl-hexadecanoyl, iso-C17) + CoA in the cytosol. isoheptadecanoyl-glycerol-3-phosphate O-acyltransferase (EC 2.3.1.15), encoded by (WP_001272796.1 or A15E_RS23120) or (A15E_RS15435 and A15E_RS04735).
- 1-isoheptadecanoyl-sn-glycerol 3-phosphate (15-methyl-hexadecanoyl, iso-C17) + fa11coa, Iso-C17:0 CoA Isoheptadecanoyl-CoA -> CoA + 1,2-diisoheptadecanoyl-sn-glycerol 3-phosphate (15-methyl-hexadecanoyl, iso-C17) in the cytosol. isoheptadecanoyl-1-acylglycerol-3-phosphate O-acyltransferase (EC 2.3.1.51), encoded by WP_000965711.1 or A15E_RS04955.
- CTP + H+ + 1,2-diisoheptadecanoyl-sn-glycerol 3-phosphate (15-methyl-hexadecanoyl, iso-C17) -> CDP-1,2-diisoheptadecanoylglycerol (15-methyl-hexadecanoyl, iso-C17) + Diphosphate in the cytosol. isoheptadecanoyl-phosphatidate cytidylyltransferase (EC 2.7.7.41), encoded by WP_000922437.1 or A15E_RS13490 or A15E_RS20410.
- CDP-1,2-diisoheptadecanoylglycerol (15-methyl-hexadecanoyl, iso-C17) + Glycerol 3-phosphate -> CMP + H+ + Phosphatidylglycerophosphate (15-methyl-hexadecanoyl, iso-C17) in the cytosol. isoheptadecanoyl-CDPdiacylglycerolsn-glycerol-3-phosphate 3-phosphatidyltransferase (EC 2.7.8.5), encoded by A15E_RS10845 or A15E_RS13495 or WP_001160187.1.
- H2O + Phosphatidylglycerophosphate (15-methyl-hexadecanoyl, iso-C17) -> Phosphatidylglycerol (15-methyl-hexadecanoyl, iso-C17) + phosphate in the cytosol. isoheptadecanoyl-Phosphatidylglycerophosphate phosphohydrolase (EC 3.1.3.27), encoded by (WP_000154043.1 or A15E_RS18800) or (A15E_RS14180 or WP_001256552.1).
- CDP-1,2-diisoheptadecanoylglycerol (15-methyl-hexadecanoyl, iso-C17) + L-serine -> CMP + H+ + Phosphatidylserine (15-methyl-hexadecanoyl, iso-C17) in the cytosol. isoheptadecanoyl-CDPdiacylglycerol-serine O-phosphatidyltransferase (EC 2.7.8.8), encoded by A15E_RS07505.
- H+ + Phosphatidylserine (15-methyl-hexadecanoyl, iso-C17) -> CO2 + Phosphatidylethanolamine (15-methyl-hexadecanoyl, iso-C17) in the cytosol. isoheptadecanoyl-phosphatidylserine decarboxylase (EC 4.1.1.65), encoded by WP_001614971.1 or A15E_RS22515.
- Glycerol 3-phosphate + NAD+ <-> Dihydroxyacetone phosphate + H+ + NADH in the cytosol. Glycerol-3-Phosphate Dehydrogenase (NAD) (EC 1.1.1.94), encoded by A15E_RS02005 or A15E_RS02005.
- Dihydroxyacetone phosphate + H2O -> glycerone + phosphate in the cytosol. Alkaline Phosphatase (EC 3.1.3.1), encoded by WP_000814390.1 or A15E_RS18970.
- Acyl coenzyme A + Dihydroxyacetone phosphate <-> 1-acylglycerone 3-phosphate(2-) + CoA + H+ in the cytosol. Acyl-CoA:glycerone-phosphate O-acyltransferase, encoded by WP_001122787.1 or A15E_RS23305.
- Glycerol 3-phosphate + NADP+ -> Dihydroxyacetone phosphate + H+ + NADPH in the cytosol. glycerol-3-phosphate dehydrogenase (NADP) (EC 1.1.1.94), encoded by A15E_RS02005 or A15E_RS02005.
- Glycerol 3-phosphate + Ubiquinone-8 -> Dihydroxyacetone phosphate + Ubiquinol-8 in the cytosol. glycerol-3-phosphate dehydrogenase (ubiquinone-8) (EC 1.1.99.5), encoded by WP_001586430.1 or WP_000448151.1.
- Glycerol 3-phosphate + Menaquinone 8 -> Dihydroxyacetone phosphate + Menaquinol 8 in the cytosol. glycerol-3-phosphate dehydrogenase (menaquinone-8) (EC 1.1.99.5), encoded by A15E_RS03040 or (A15E_RS09110 and (A15E_RS09105 or WP_001587246.1)).
- 2-Demethylmenaquinone 8 + Glycerol 3-phosphate -> 2-Demethylmenaquinol 8 + Dihydroxyacetone phosphate in the cytosol. glycerol-3-phosphate dehydrogenase (demethylmenaquinone-8) (EC 1.1.99.5), encoded by A15E_RS03040 or (A15E_RS09110 and (WP_001587246.1 or A15E_RS09105)).
- FAD + Glycerol 3-phosphate -> Dihydroxyacetone phosphate + FADH2 in the cytosol. glycerol 3 phosphate dehydrogenase FAD irreversible, encoded by (A15E_RS09105 or WP_001587246.1) or A15E_RS03040 or A15E_RS09110 or (WP_000448151.1 or WP_001586430.1).
- Glycerophosphodiester + H2O <-> Glycerol 3-phosphate + H+ + alcohol in the cytosol. Glycerophosphodiester glycerophosphohydrolase, encoded by WP_001586363.1.
- CDP-1,2-ditetradecanoylglycerol + L-serine -> CMP + H+ + phosphatidylserine (ditetradecanoyl, n-C14:0) in the cytosol. Phosphatidylserine syntase (n-C14:0) (EC 2.7.8.8), encoded by A15E_RS07505.
- H+ + phosphatidylserine (ditetradecanoyl, n-C14:0) -> CO2 + phosphatidylethanolamine (ditetradecanoyl, n-C14:0) in the cytosol. Phosphatidylserine decarboxylase (n-C14:0) (EC 4.1.1.65), encoded by WP_001614971.1 or A15E_RS22515.
- N-Acyl-L-amino acid + H2O <-> R total + H+ + L-2-Amino acid in the cytosol. N-Acyl-L-amino-acid amidohydrolase, encoded by WP_001277792.1.
- ATP + CoA + Pimelate -> AMP + Pimeloyl-CoA + Diphosphate in the cytosol. 6-carboxyhexanoate-CoA ligase (EC 6.2.1.14), no gene assigned.
- 1,2-Diacyl-sn-glycerol (didodecanoyl, n-C12:0) + ATP -> ADP + H+ + 1,2-didodecanoyl-sn-glycerol 3-phosphate in the cytosol. diacylglycerol kinase (n-C12:0) (EC 2.7.1.107), encoded by WP_000002913.1 or A15E_RS23115.
- 1,2-Diacyl-sn-glycerol (ditetradecanoyl, n-C14:0) + ATP -> ADP + H+ + 1,2-ditetradecanoyl-sn-glycerol 3-phosphate in the cytosol. diacylglycerol kinase (n-C14:0) (EC 2.7.1.107), encoded by WP_000002913.1 or A15E_RS23115.
- 1,2-Diacyl-sn-glycerol (ditetradec-7-enoyl, n-C14:1) + ATP -> ADP + H+ + 1,2-ditetradec-7-enoyl-sn-glycerol 3-phosphate in the cytosol. diacylglycerol kinase (n-C14:1) (EC 2.7.1.107), encoded by A15E_RS23115 or WP_000002913.1.
- 1,2-Diacyl-sn-glycerol (dihexadecanoyl, n-C16:0) + ATP -> ADP + H+ + 1,2-dihexadecanoyl-sn-glycerol 3-phosphate in the cytosol. diacylglycerol kinase (n-C16:0) (EC 2.7.1.107), encoded by A15E_RS23115 or WP_000002913.1.
- 1,2-Diacyl-sn-glycerol (dihexadec-9-enoyl, n-C16:1) + ATP -> ADP + H+ + 1,2-dihexadec-9-enoyl-sn-glycerol 3-phosphate in the cytosol. diacylglycerol kinase (n-C16:1) (EC 2.7.1.107), encoded by A15E_RS23115 or WP_000002913.1.
- 1,2-Diacyl-sn-glycerol (dioctadecanoyl, n-C18:0) + ATP -> ADP + H+ + 1,2-dioctadecanoyl-sn-glycerol 3-phosphate in the cytosol. diacylglycerol kinase (n-C18:0) (EC 2.7.1.107), encoded by WP_000002913.1 or A15E_RS23115.
- 1,2-Diacyl-sn-glycerol (dioctadec-11-enoyl, n-C18:1) + ATP -> ADP + H+ + 1,2-dioctadec-11-enoyl-sn-glycerol 3-phosphate in the cytosol. diacylglycerol kinase (n-C18:1) (EC 2.7.1.107), encoded by A15E_RS23115 or WP_000002913.1.
- (2-Aminoethyl)phosphonate + CTP + H+ -> CMP-2-aminoethylphosphonate + Diphosphate in the cytosol. Ethanolamine-Phosphate Cytidylyltransferase (EC 2.7.7.14), encoded by A15E_RS17515.
- Glycerol 1,2-cyclic phosphate + H2O <-> DL-Glyceryl 1-phosphate in the cytosol. Glycerol 1,2-cyclic phosphate 2-glycerophosphohydrolase, encoded by WP_001586363.1.
- sn-Glycero-3-phosphocholine + H2O -> Choline + Glycerol 3-phosphate + H+ in the cytosol. Glycerophosphodiester Phosphodiesterase (Glycerophosphocholine) (EC 3.1.4.2, 3.1.4.46), encoded by (A15E_RS02910 or A15E_RS10275 or WP_000779113.1) or A15E_RS09120 or WP_001586363.1.
- Choline + NADP+ <-> betaine aldehyde + H+ + NADPH in the cytosol. Choline dehydrogenase (NADP), encoded by WP_000855625.1 or A15E_RS19215 or A15E_RS13140 or A15E_RS02100 or A15E_RS21975 or WP_001058802.1 or A15E_RS14690.
- cholesterol + Phosphatidylcholine -> lysophosphatidylcholine + cholesterol ester in the cytosol. Phosphatidylcholine:Sterol O-Acyltransferase (EC 2.3.1.43), encoded by WP_000524929.1 or WP_000118805.1 or A15E_RS16885.
- 2-Acyl-Sn-Glycero-3-Phosphocholine <-> lysophosphatidylcholine in the cytosol. Lysolecithin 2,3-acylmutase, encoded by WP_000071137.1 or A15E_RS04170.
- 1,2-Dianteisoheptadecanoyl-sn-glycerol + ATP -> ADP + H+ + 1,2-dianteisoheptadecanoyl-sn-glycerol 3-phosphate (14-methyl-hexadecanoyl, anteiso-C17) in the cytosol. anteisoheptadecanoyl-Diacylglycerol kinase (EC 2.7.1.107), encoded by WP_000002913.1 or A15E_RS23115.
- 1,2-Dianteisopentadecanoyl-sn-glycerol + ATP -> ADP + H+ + 1,2-dianteisopentadecanoyl-sn-glycerol 3-phosphate (12-methyl-tetradecanoyl, anteiso-C15) in the cytosol. anteisopentadecanoyl-Diacylglycerol kinase (EC 2.7.1.107), encoded by WP_000002913.1 or A15E_RS23115.
- 1,2-Diisoheptadecanoyl-sn-glycerol + ATP -> ADP + H+ + 1,2-diisoheptadecanoyl-sn-glycerol 3-phosphate (15-methyl-hexadecanoyl, iso-C17) in the cytosol. isoheptadecanoyl-Diacylglycerol kinase (EC 2.7.1.107), encoded by A15E_RS23115 or WP_000002913.1.
- 1,2-Diisohexadecanoyl-sn-glycerol + ATP -> ADP + H+ + 1,2-diisohexadecanoyl-sn-glycerol 3-phosphate (14-methyl-pentadecanoyl, iso-C16) in the cytosol. isohexadecanoyl-Diacylglycerol kinase (EC 2.7.1.107), encoded by A15E_RS23115 or WP_000002913.1.
- 1,2-Diisopentadecanoyl-sn-glycerol + ATP -> ADP + H+ + 1,2-diisopentadecanoyl-sn-glycerol 3-phosphate (13-methyl-tetradecanoyl, iso-C15) in the cytosol. isopentadecanoyl-Diacylglycerol kinase (EC 2.7.1.107), encoded by WP_000002913.1 or A15E_RS23115.
- 1,2-Diisotetradecanoyl-sn-glycerol + ATP -> ADP + H+ + 1,2-diisotetradecanoyl-sn-glycerol 3-phosphate (12-methyl-tridecanoyl, iso-C14) in the cytosol. isotetradecanoyl-Diacylglycerol kinase (EC 2.7.1.107), encoded by A15E_RS23115 or WP_000002913.1.
- 1-Acyl-sn-glycero-3-phosphoethanolamine (n-C12:0) + H2O -> laurate + sn-Glycero-3-phosphoethanolamine + H+ in the cytosol. Lysophospholipase L1 (2-acylglycerophosphoethanolamine, n-C12:0) (EC 3.1.1.5), encoded by A15E_RS00895 or WP_000487664.1.
- sn-Glycero-3-phosphoethanolamine + H2O -> Ethanolamine + Glycerol 3-phosphate + H+ in the cytosol. Glycerophosphodiester phosphodiesterase (Glycerophosphoethanolamine) (EC 3.1.4.46), encoded by (A15E_RS10275 or WP_000779113.1 or A15E_RS02910) or A15E_RS09120 or WP_001586363.1.
- 1-Acyl-sn-glycero-3-phosphoethanolamine (n-C14:0) + H2O -> sn-Glycero-3-phosphoethanolamine + H+ + tetradecanoate (n-C14:0) in the cytosol. Lysophospholipase L1 (2-acylglycerophosphoethanolamine, n-C14:0) (EC 3.1.1.5), encoded by A15E_RS00895 or WP_000487664.1.
- 1-Acyl-sn-glycero-3-phosphoethanolamine (n-C14:1) + H2O -> sn-Glycero-3-phosphoethanolamine + H+ + tetradecenoate (n-C14:1) in the cytosol. Lysophospholipase L1 (2-acylglycerophosphoethanolamine, n-C14:1) (EC 3.1.1.5), encoded by WP_000487664.1 or A15E_RS00895.
- 1-Acyl-sn-glycero-3-phosphoethanolamine (n-C16:0) + H2O -> sn-Glycero-3-phosphoethanolamine + H+ + Hexadecanoate (n-C16:0) in the cytosol. Lysophospholipase L1 (2-acylglycerophosphoethanolamine, n-C16:0) (EC 3.1.1.5), encoded by A15E_RS00895 or WP_000487664.1.
- 1-Acyl-sn-glycero-3-phosphoethanolamine (n-C16:1) + H2O -> sn-Glycero-3-phosphoethanolamine + H+ + Hexadecenoate (n-C16:1) in the cytosol. Lysophospholipase L1 (2-acylglycerophosphoethanolamine, n-C16:1) (EC 3.1.1.5), encoded by A15E_RS00895 or WP_000487664.1.
- 1-Acyl-sn-glycero-3-phosphoethanolamine (n-C18:0) + H2O -> sn-Glycero-3-phosphoethanolamine + H+ + octadecanoate (n-C18:0) in the cytosol. Lysophospholipase L1 (2-acylglycerophosphoethanolamine, n-C18:0) (EC 3.1.1.5), encoded by A15E_RS00895 or WP_000487664.1.
- 1-Acyl-sn-glycero-3-phosphoethanolamine (n-C18:1) + H2O -> sn-Glycero-3-phosphoethanolamine + H+ + octadecenoate (n-C18:1) in the cytosol. Lysophospholipase L1 (2-acylglycerophosphoethanolamine, n-C18:1) (EC 3.1.1.5), encoded by A15E_RS00895 or WP_000487664.1.
- 1-Acyl-sn-glycero-3-phosphoglycerol (n-C12:0) + H2O -> laurate + Glycerophosphoglycerol + H+ in the cytosol. Lysophospholipase L1 (2-acylglycerophosphoglycerol, n-C12:0) (EC 3.1.1.5), encoded by WP_000487664.1 or A15E_RS00895.
- Glycerophosphoglycerol + H2O -> Glycerol 3-phosphate + Glycerol + H+ in the cytosol. Glycerophosphodiester phosphodiesterase (Glycerophosphoglycerol) (EC 3.1.4.46), encoded by (A15E_RS02910 or WP_000779113.1 or A15E_RS10275) or A15E_RS09120.
- 1-Acyl-sn-glycero-3-phosphoglycerol (n-C14:0) + H2O -> Glycerophosphoglycerol + H+ + tetradecanoate (n-C14:0) in the cytosol. Lysophospholipase L1 (2-acylglycerophosphoglycerol, n-C14:0) (EC 3.1.1.5), encoded by WP_000487664.1 or A15E_RS00895.
- 1-Acyl-sn-glycero-3-phosphoglycerol (n-C14:1) + H2O -> Glycerophosphoglycerol + H+ + tetradecenoate (n-C14:1) in the cytosol. Lysophospholipase L1 (2-acylglycerophosphoglycerol, n-C14:1) (EC 3.1.1.5), encoded by A15E_RS00895 or WP_000487664.1.
- 1-Acyl-sn-glycero-3-phosphoglycerol (n-C16:0) + H2O -> Glycerophosphoglycerol + H+ + Hexadecanoate (n-C16:0) in the cytosol. Lysophospholipase L1 (2-acylglycerophosphoglycerol, n-C16:0) (EC 3.1.1.5), encoded by WP_000487664.1 or A15E_RS00895.
- 1-Acyl-sn-glycero-3-phosphoglycerol (n-C16:1) + H2O -> Glycerophosphoglycerol + H+ + Hexadecenoate (n-C16:1) in the cytosol. Lysophospholipase L1 (2-acylglycerophosphoglycerol, n-C16:1) (EC 3.1.1.5), encoded by WP_000487664.1 or A15E_RS00895.
- 1-Acyl-sn-glycero-3-phosphoglycerol (n-C18:0) + H2O -> Glycerophosphoglycerol + H+ + octadecanoate (n-C18:0) in the cytosol. Lysophospholipase L1 (2-acylglycerophosphoglycerol, n-C18:0) (EC 3.1.1.5), encoded by A15E_RS00895 or WP_000487664.1.
- 1-Acyl-sn-glycero-3-phosphoglycerol (n-C18:1) + H2O -> Glycerophosphoglycerol + H+ + octadecenoate (n-C18:1) in the cytosol. Lysophospholipase L1 (2-acylglycerophosphoglycerol, n-C18:1) (EC 3.1.1.5), encoded by A15E_RS00895 or WP_000487664.1.
- 2-dodecanoyl-sn-glycerol 3-phosphate + H2O -> laurate + Glycerol 3-phosphate + 2 H+ in the cytosol. Lysophospholipase L2 (2-acylglycerophosphotidate, n-C12:0) (EC 3.1.1.5), encoded by A15E_RS00895 or WP_000487664.1.
- 2-tetradecanoyl-sn-glycerol 3-phosphate + H2O -> Glycerol 3-phosphate + 2 H+ + tetradecanoate (n-C14:0) in the cytosol. Lysophospholipase L2 (2-acylglycerophosphotidate, n-C14:0) (EC 3.1.1.5), encoded by A15E_RS00895 or WP_000487664.1.
- 2-tetradec-7-enoyl-sn-glycerol 3-phosphate + H2O -> Glycerol 3-phosphate + 2 H+ + tetradecenoate (n-C14:1) in the cytosol. Lysophospholipase L2 (2-acylglycerophosphotidate, n-C14:1) (EC 3.1.1.5), encoded by WP_000487664.1 or A15E_RS00895.
- 2-hexadecanoyl-sn-glycerol 3-phosphate + H2O -> Glycerol 3-phosphate + 2 H+ + Hexadecanoate (n-C16:0) in the cytosol. Lysophospholipase L2 (2-acylglycerophosphotidate, n-C16:0) (EC 3.1.1.5), encoded by WP_000487664.1 or A15E_RS00895.
- 2-hexadec-9-enoyl-sn-glycerol 3-phosphate + H2O -> Glycerol 3-phosphate + 2 H+ + Hexadecenoate (n-C16:1) in the cytosol. Lysophospholipase L2 (2-acylglycerophosphotidate, n-C16:1) (EC 3.1.1.5), encoded by A15E_RS00895 or WP_000487664.1.
- 2-octadecanoyl-sn-glycerol 3-phosphate + H2O -> Glycerol 3-phosphate + 2 H+ + octadecanoate (n-C18:0) in the cytosol. Lysophospholipase L2 (2-acylglycerophosphotidate, n-C18:0) (EC 3.1.1.5), encoded by WP_000487664.1 or A15E_RS00895.
- 2-octadec-11-enoyl-sn-glycerol 3-phosphate + H2O -> Glycerol 3-phosphate + 2 H+ + octadecenoate (n-C18:1) in the cytosol. Lysophospholipase L2 (2-acylglycerophosphotidate, n-C18:1) (EC 3.1.1.5), encoded by A15E_RS00895 or WP_000487664.1.
- 2-Acyl-sn-glycero-3-phosphoethanolamine (n-C12:0) + H2O -> laurate + sn-Glycero-3-phosphoethanolamine + H+ in the cytosol. Lysophospholipase L2 (2-acylglycerophosphoethanolamine, n-C12:0) (EC 3.1.1.5), encoded by WP_000487664.1 or A15E_RS00895.
- 2-Acyl-sn-glycero-3-phosphoethanolamine (n-C14:0) + H2O -> sn-Glycero-3-phosphoethanolamine + H+ + tetradecanoate (n-C14:0) in the cytosol. Lysophospholipase L2 (2-acylglycerophosphoethanolamine, n-C14:0) (EC 3.1.1.5), encoded by WP_000487664.1 or A15E_RS00895.
- 2-Acyl-sn-glycero-3-phosphoethanolamine (n-C14:1) + H2O -> sn-Glycero-3-phosphoethanolamine + H+ + tetradecenoate (n-C14:1) in the cytosol. Lysophospholipase L2 (2-acylglycerophosphoethanolamine, n-C14:1) (EC 3.1.1.5), encoded by WP_000487664.1 or A15E_RS00895.
- 2-Acyl-sn-glycero-3-phosphoethanolamine (n-C16:0) + H2O -> sn-Glycero-3-phosphoethanolamine + H+ + Hexadecanoate (n-C16:0) in the cytosol. Lysophospholipase L2 (2-acylglycerophosphoethanolamine, n-C16:0) (EC 3.1.1.5), encoded by A15E_RS00895 or WP_000487664.1.
- 2-Acyl-sn-glycero-3-phosphoethanolamine (n-C16:1) + H2O -> sn-Glycero-3-phosphoethanolamine + H+ + Hexadecenoate (n-C16:1) in the cytosol. Lysophospholipase L2 (2-acylglycerophosphoethanolamine, n-C16:1) (EC 3.1.1.5), encoded by A15E_RS00895 or WP_000487664.1.
- 2-Acyl-sn-glycero-3-phosphoethanolamine (n-C18:0) + H2O -> sn-Glycero-3-phosphoethanolamine + H+ + octadecanoate (n-C18:0) in the cytosol. Lysophospholipase L2 (2-acylglycerophosphoethanolamine, n-C18:0) (EC 3.1.1.5), encoded by WP_000487664.1 or A15E_RS00895.
- 2-Acyl-sn-glycero-3-phosphoethanolamine (n-C18:1) + H2O -> sn-Glycero-3-phosphoethanolamine + H+ + octadecenoate (n-C18:1) in the cytosol. Lysophospholipase L2 (2-acylglycerophosphoethanolamine, n-C18:1) (EC 3.1.1.5), encoded by WP_000487664.1 or A15E_RS00895.
- 2-Acyl-sn-glycero-3-phosphoglycerol (n-C12:0) + H2O -> laurate + Glycerophosphoglycerol + H+ in the cytosol. Lysophospholipase L2 (2-acylglycerophosphoglycerol, n-C12:0) (EC 3.1.1.5), encoded by WP_000487664.1 or A15E_RS00895.
- 2-Acyl-sn-glycero-3-phosphoglycerol (n-C14:0) + H2O -> Glycerophosphoglycerol + H+ + tetradecanoate (n-C14:0) in the cytosol. Lysophospholipase L2 (2-acylglycerophosphoglycerol, n-C14:0) (EC 3.1.1.5), encoded by A15E_RS00895 or WP_000487664.1.
- 2-Acyl-sn-glycero-3-phosphoglycerol (n-C14:1) + H2O -> Glycerophosphoglycerol + H+ + tetradecenoate (n-C14:1) in the cytosol. Lysophospholipase L2 (2-acylglycerophosphoglycerol, n-C14:1) (EC 3.1.1.5), encoded by A15E_RS00895 or WP_000487664.1.
- 2-Acyl-sn-glycero-3-phosphoglycerol (n-C16:0) + H2O -> Glycerophosphoglycerol + H+ + Hexadecanoate (n-C16:0) in the cytosol. Lysophospholipase L2 (2-acylglycerophosphoglycerol, n-C16:0) (EC 3.1.1.5), encoded by WP_000487664.1 or A15E_RS00895.
- 2-Acyl-sn-glycero-3-phosphoglycerol (n-C16:1) + H2O -> Glycerophosphoglycerol + H+ + Hexadecenoate (n-C16:1) in the cytosol. Lysophospholipase L2 (2-acylglycerophosphoglycerol, n-C16:1) (EC 3.1.1.5), encoded by WP_000487664.1 or A15E_RS00895.
- 2-Acyl-sn-glycero-3-phosphoglycerol (n-C18:0) + H2O -> Glycerophosphoglycerol + H+ + octadecanoate (n-C18:0) in the cytosol. Lysophospholipase L2 (2-acylglycerophosphoglycerol, n-C18:0) (EC 3.1.1.5), encoded by WP_000487664.1 or A15E_RS00895.
- 2-Acyl-sn-glycero-3-phosphoglycerol (n-C18:1) + H2O -> Glycerophosphoglycerol + H+ + octadecenoate (n-C18:1) in the cytosol. Lysophospholipase L2 (2-acylglycerophosphoglycerol, n-C18:1) (EC 3.1.1.5), encoded by A15E_RS00895 or WP_000487664.1.
- H2O + Serine phosphoethanolamine <-> O-phosphonatoethanaminium(1-) + H+ + L-serine in the cytosol. Serine-phosphoethanolamine ethanolaminephosphohydrolase, encoded by A15E_RS04875 or A15E_RS20000.
- CTP + O-phosphonatoethanaminium(1-) + H+ -> CDP-ethanolamine(1-) + Diphosphate in the cytosol. Phosphoethanolamine Cytidyltransferase (EC 2.7.7.14), encoded by A15E_RS17515.
- 1-alkyl 2-acylglycerol + CDP-ethanolamine(1-) + H+ -> 1-alkyl 2-acylglycerol 3-phosphoethanolamine + CMP + H2O in the cytosol. Alkyl Acylglycerol Phosphoethanolamine Transferase, encoded by WP_000964122.1 or A15E_RS20830.
- S-Adenosyl-L-methionine + O-phosphonatoethanaminium(1-) <-> N-methylethanolaminium phosphate(1-) + S-Adenosyl-L-homocysteine + H+ in the cytosol. S-Adenosyl-L-Methionine:Ethanolamine-Phosphate N-Methyltransferase (EC 2.1.1.103), encoded by WP_000139072.1.
- N-methylethanolaminium phosphate(1-) + CTP + H+ <-> CDP-N-methylethanolamine + Diphosphate in the cytosol. CTP:N-methylethanolamine-phosphate cytidylyltransferase, encoded by A15E_RS06905 or WP_000246141.1.